# De Novo Triacylglycerol Biosynthesis TG(18:0/15:0/20:4(5Z,8Z,11Z,14Z)) (SMP0018277, PW019152)

Organism: Homo sapiens
Category: Metabolite Pathway / Metabolic

## Reactions and transport
1. NADH + Dihydroxyacetone phosphate + Hydrogen Ion => NAD + Glycerol 3-phosphate; enzyme: Glycerol-3-phosphate dehydrogenase [NAD(+)], cytoplasmic (GPD1)
2. Stearoyl-CoA + Glycerol 3-phosphate => Coenzyme A + LPA(18:0/0:0); enzyme: Glycerol-3-phosphate acyltransferase 1, mitochondrial (GPAM)
3. LPA(18:0/0:0) + Pentadecanoyl-CoA => Coenzyme A + PA(18:0/15:0); enzyme: 1-acyl-sn-glycerol-3-phosphate acyltransferase alpha (AGPAT1)
4. Water + PA(18:0/15:0) => Phosphate + DG(18:0/15:0/0:0); enzyme: Phosphatidate phosphatase LPIN1 (LPIN1)
5. Arachidonyl-CoA + DG(18:0/15:0/0:0) => Coenzyme A + TG(18:0/15:0/20:4(5Z,8Z,11Z,14Z)); enzyme: Diacylglycerol O-acyltransferase 1 (DGAT1)

## Linked pathways
Glycolysis via Dihydroxyacetone phosphate

## Proteins
Glycerol-3-phosphate acyltransferase 1, mitochondrial (GPAM, Q9HCL2); Glycerol-3-phosphate dehydrogenase [NAD(+)], cytoplasmic (GPD1, P21695); 1-acyl-sn-glycerol-3-phosphate acyltransferase alpha (AGPAT1, Q99943); Diacylglycerol O-acyltransferase 1 (DGAT1, O75907); Phosphatidate phosphatase LPIN1 (LPIN1, Q14693)

## Metabolites
Arachidonyl-CoA; Coenzyme A; DG(18:0/15:0/0:0); Dihydroxyacetone phosphate; Glycerol 3-phosphate; Hydrogen Ion; LPA(18:0/0:0); NAD; NADH; PA(18:0/15:0); Pentadecanoyl-CoA; Phosphate; Stearoyl-CoA; TG(18:0/15:0/20:4(5Z,8Z,11Z,14Z)); Water

## Summary
A triglyceride (TG, triacylglycerol, TAG, or triacylglyceride) is an ester derived from glycerol and three fatty acids. Triglycerides are the main constituents of body fat in humans and other animals, as well as vegetable fat. They are also present in the blood to enable the bidirectional transference of adipose fat and blood glucose from the liver, and are a major component of human skin oils. (Wikipedia) De novo biosynthesis of triglycerides is also known as the phosphatidic acid pathway, and it is mainly associated with the liver and adipose tissue. All membrane-localized enzymes are coloured dark green in the image. First, dihydroxyacetone phosphate (or glycerone phosphate) from glycolysis is used by the cytosolic enzyme glycerol-3-phosphate dehydrogenase [NAD(+)] to synthesize sn-glycerol 3-phosphate. Second, the mitochondrial outer membrane enzyme glycerol-3-phosphate acyltransferase esterifies an acyl-group to the sn-1 position of sn-glycerol 3-phosphate to form 1-acyl-sn-glycerol 3-phosphate (lysophosphatidic acid or LPA). The next three steps are localized to the endoplasmic reticulum membrane. The enzyme 1-acyl-sn-glycerol-3-phosphate acyltransferase converts LPA into phosphatidic acid (1,2-diacyl-sn-glycerol 3-phosphate) by esterifying an acyl-group to the sn-2 position of the glycerol backbone. Next, magnesium-dependent phosphatidate phosphatase catalyzes the conversion of phosphatidic acid into diacylglycerol. Last, the enzyme diacylglycerol O-acyltransferase synthesizes triacylglycerol from diacylglycerol and a fatty acyl-CoA.

## References
PMID 18238778, PMID 21873652, PMID 16214399, PMID 8944226, PMID 24549054, PMID 7772607, PMID 14702039, PMID 17974005